# Exopolysaccharide biosynthesis - Caballeronia sp. NK8
KEGG pathway cabk00543
Organism: Caballeronia sp. NK8 (Prokaryotes > Bacteria > Betaproteobacteria > Caballeronia)
Derived from the reference map by orthology, which does not show that the pathway is active here.
Class: Metabolism > Glycan biosynthesis and metabolism

Genes
* NK8_80680: WcaI family glycosyltransferase [K03208]
* NK8_80670: putative colanic acid biosynthesis acetyltransferase [K03818; EC 2.3.1.-]
* NK8_67870: MBOAT family protein [K19294]
* cysE (NK8_18090): serine O-acetyltransferase [K00640; EC 2.3.1.30]
* NK8_39240: serine acetyltransferase [K00640; EC 2.3.1.30]
* NK8_81460: serine acetyltransferase [K00640; EC 2.3.1.30]
